Chloroalkane and chloroalkene degradation in Streptococcus pyogenes M1 476
Subsystem of Path2Models BMID000000142726, a genome-scale metabolic model of Streptococcus pyogenes M1 476. It holds 2 reactions and 2 genes.
The model assigns no subsystems; reactions are grouped by the KEGG pathway of their KEGG reaction, so a group may be only a fragment of its pathway. Arrows are two-way because the pipeline did not curate directions.

1. trans-3-Chloro-2-propene-1-ol:NAD+ oxidoreductase, EC 1.1.1.1
   H(+) + NADH(2-) + trans-3-Chloroallyl aldehyde ⇌ 3-chloroprop-2-en-1-ol + NAD(+)  (intracellular)
   Genes: M1GAS476_0064 or M1GAS476_0065

2. cis-3-chloro-2-propene-1-ol:NAD+ oxidoreductase, EC 1.1.1.1
   H(+) + NADH(2-) + cis-3-Chloroallyl aldehyde ⇌ cis-3-chloroprop-2-en-1-ol + NAD(+)  (intracellular)
   Genes: M1GAS476_0064 or M1GAS476_0065